148942.549 (emmamglass/PATHGENN): Glutathione metabolism
Organism: Streptococcus equi subsp. equi
4 reactions and 4 genes.
The model file names no subsystems; reactions are grouped by the subsystem or pathway that their identifiers have in BiGG, VMH, KEGG or MetaCyc, so a group may be only a fragment of its pathway.
Identifiers like sez:Sez_0917 are KEGG genes, often of other species, which seem to stand in for this genome's matching genes.

reaction | equation | compartment | EC | gene rule | PMID
Cytosol Aminopeptidase | R-S-Cysteinylglycine + H2O <-> R-S-Alanine + Glycine | cytosol | 3.4.11.1, 3.4.11.2, 3.4.11.23 | sez:Sez_0917 | -
L-cysteinylglycine dipeptidase | Cys-Gly + H2O <-> Glycine + L-Cysteine | cytosol | 3.4.11.1, 3.4.11.2, 3.4.11.23 | sez:Sez_0917 | -
GLUTATHIONE PEROXIDASE 6 | H2O2 + 2 GSH -> 2 H2O + Oxidized glutathione | cytosol | 1.11.1.9 | sez:Sez_0712 | -
Glutathione Reductase (Nadph) | NADPH + H+ + Oxidized glutathione <-> NADP + 2 GSH | cytosol | 1.6.4.2, 1.8.1.7 | llm:llmg_2331 or sez:Sez_0867 | -